EMBL GEMs Acinetobacter radioresistens DSM 6976 NBRC 102413 CIP 103788: Pentose phosphate pathway
Organism: Acinetobacter radioresistens DSM 6976 NBRC 102413 CIP 103788
6 reactions and 5 genes.
The model file names no subsystems; reactions are grouped by the subsystem or pathway that their identifiers have in BiGG, VMH, KEGG or MetaCyc, so a group may be only a fragment of its pathway.

- D-Glucose 6-phosphate <=> Beta D glucose 6 phosphate in the cytosol. Glucose 6 phosphate isomerase (EC 5.3.1.9), encoded by WP_005023728.1.
- Alpha-D-Ribose 5-phosphate <=> D-Ribulose 5-phosphate in the cytosol. Ribose-5-phosphate isomerase (EC 5.3.1.6), encoded by rpiA.
- D-Ribulose 5-phosphate <=> D-Xylulose 5-phosphate in the cytosol. Ribulose 5-phosphate 3-epimerase (EC 5.1.3.1), encoded by WP_005027700.1.
- Alpha-D-Ribose 5-phosphate + D-Xylulose 5-phosphate <=> Glyceraldehyde 3-phosphate + Sedoheptulose 7-phosphate in the cytosol. Transketolase (EC 2.2.1.1), encoded by WP_005026341.1.
- Glyceraldehyde 3-phosphate + Sedoheptulose 7-phosphate <=> D-Erythrose 4-phosphate + D-Fructose 6-phosphate in the cytosol. Transaldolase (EC 2.2.1.2), encoded by WP_005026292.1.
- D-Erythrose 4-phosphate + D-Xylulose 5-phosphate <=> D-Fructose 6-phosphate + Glyceraldehyde 3-phosphate in the cytosol. Transketolase (EC 2.2.1.1), encoded by WP_005026341.1.

Genes: WP_005023728.1, WP_005027700.1, rpiA, WP_005026292.1, WP_005026341.1